One subsystem of AGORA2 Escherichia coli P0304799 3, a genome-scale metabolic model of Escherichia coli P0304799 3, version 2.01: 11 reactions and 20 genes.

1. glutamate racemase, EC 5.1.1.3
   D-Glutamate ⇌ L-glutamate  (cytosol)
   Genes: 1125651.3.4821.peg

2. 4-aminobutyrate transaminase, EC 2.6.1.19
   4-Aminobutanoate + 2-Oxoglutarate ⇌ L-glutamate + Succinic semialdehyde  (cytosol)
   Genes: ECP03047993_RS10905

3. L-Alanine Transaminase, EC 2.6.1.2
   2-Oxoglutarate + L-alanine ⇌ L-glutamate + Pyruvate  (cytosol)
   Genes: 1125651.3.2954.peg

4. Glutamine Synthetase, EC 6.3.1.2
   ATP + L-glutamate + Ammonium → ADP + L-glutamine + H+ + phosphate  (cytosol)
   Genes: 1125651.3.4707_18.peg

5. glutaminase, EC 1.4.1.13, 1.4.7.1, 3.5.1.2, 3.5.1.38, 4.3.3.6, 6.3.4.2, 6.3.5.2, 6.3.5.4, 6.3.5.5
   L-glutamine + H2O → L-glutamate + Ammonium  (cytosol)
   Genes: 1125651.3.1004.peg or 1125651.3.2156.peg

6. Glutamate Decarboxylase, EC 4.1.1.15
   L-glutamate + H+ → 4-Aminobutanoate + CO2  (cytosol)
   Genes: ECP03047993_RS22770 or ECP03047993_RS11745 or ECP03047993_RS11740

7. glutamate dehydrogenase (NADP), EC 1.4.1.4
   L-glutamate + H2O + NADP+ ⇌ 2-Oxoglutarate + H+ + NADPH + Ammonium  (cytosol)
   Genes: 1125651.3.2429_8.peg

8. L-Glutamate:NADP+ oxidoreductase (transaminating), EC 1.4.1.13
   2 L-glutamate + NADP+ ⇌ 2-Oxoglutarate + L-glutamine + H+ + NADPH  (cytosol)
   Genes: (ECP03047993_RS17535 or ECP03047993_RS21425) and (ECP03047993_RS21415 or ECP03047993_RS21420)

9. glutamate synthase (NADH2), EC 1.4.1.13
   2-Oxoglutarate + L-glutamine + H+ + NADH → 2 L-glutamate + NAD+  (cytosol)
   Genes: 1125651.3.116_2.peg or 1125651.3.3277_2.peg or 1125651.3.3552_2.peg or 1125651.3.4061_1.peg or 1125651.3.4062_2.peg

10. 1-pyrroline-5-carboxylate dehydrogenase, EC 1.5.1.12
   1-Pyrroline-5-carboxylate + 2 H2O + NAD+ → L-glutamate + H+ + NADH  (cytosol)
   Genes: ECP03047993_RS09180

11. 1-pyrroline-5-carboxylate dehydrogenase, EC 1.5.1.12
   L-Glutamate 5-semialdehyde + H2O + NAD+ → L-glutamate + 2 H+ + NADH  (cytosol)
   Genes: ECP03047993_RS09180

Genes: ECP03047993_RS10905, 1125651.3.2954.peg, 1125651.3.4707_18.peg, ECP03047993_RS22770, ECP03047993_RS11745, ECP03047993_RS11740, 1125651.3.2429_8.peg, 1125651.3.1004.peg, 1125651.3.2156.peg, ECP03047993_RS17535, ECP03047993_RS21425, ECP03047993_RS21415, ECP03047993_RS21420, 1125651.3.4821.peg, 1125651.3.116_2.peg, 1125651.3.3277_2.peg, 1125651.3.3552_2.peg, 1125651.3.4061_1.peg, 1125651.3.4062_2.peg, ECP03047993_RS09180

Subsystem: Glutamate metabolism